Latilactobacillus_curvatus_ELA204029__testmultiplegenomes.RAST.fbamodel (TheMEMOLab/SalmonMicrobialGenomeAtlas_SMGA): Arginine and proline metabolism
Organism: Latilactobacillus curvatus
6 reactions and 4 genes.
The model file names no subsystems; reactions are grouped by the subsystem or pathway that their identifiers have in BiGG, VMH, KEGG or MetaCyc, so a group may be only a fragment of its pathway.

reaction | equation | compartment | EC | gene rule | PMID
Creatinine iminohydrolase | H2O + H+ + Creatinine <-> NH3 + N-Methylhydantoin | cytosol_0 | 3.5.4.1, 3.5.4.21 | Latilactobacillus_curvatus_ELA204029__testmultiplegenomes.RAST.CDS.672 | -
L-glutamate 5-semialdehyde dehydratase (spontaneous) | L-Glutamate5-semialdehyde -> H2O + H+ + 1-Pyrroline-5-carboxylate | cytosol_0 | - | unknown gene | -
L-Proline:NADP+ 5-oxidoreductase | NADP + L-Proline <-> NADPH + 2 H+ + 1-Pyrroline-5-carboxylate | cytosol_0 | 1.5.1.2 | Latilactobacillus_curvatus_ELA204029__testmultiplegenomes.RAST.CDS.1783 | -
L-Proline:NAD+ 5-oxidoreductase | NAD + L-Proline <-> NADH + 2 H+ + 1-Pyrroline-5-carboxylate | cytosol_0 | 1.5.1.2 | Latilactobacillus_curvatus_ELA204029__testmultiplegenomes.RAST.CDS.1783 | -
N2-Acetyl-L-ornithine amidohydrolase | H2O + N-Acetylornithine <-> Acetate + Ornithine | cytosol_0 | 3.5.1.14, 3.5.1.16 | Latilactobacillus_curvatus_ELA204029__testmultiplegenomes.RAST.CDS.248 or Latilactobacillus_curvatus_ELA204029__testmultiplegenomes.RAST.CDS.247 | -
N-acetyl-L-citrulline amidohydrolase | H2O + N-Acetyl-L-citrulline <-> Acetate + Citrulline | cytosol_0 | 3.5.1.16 | Latilactobacillus_curvatus_ELA204029__testmultiplegenomes.RAST.CDS.247 or Latilactobacillus_curvatus_ELA204029__testmultiplegenomes.RAST.CDS.248 | -

Genes: Latilactobacillus_curvatus_ELA204029__testmultiplegenomes.RAST.CDS.672, Latilactobacillus_curvatus_ELA204029__testmultiplegenomes.RAST.CDS.1783, Latilactobacillus_curvatus_ELA204029__testmultiplegenomes.RAST.CDS.248, Latilactobacillus_curvatus_ELA204029__testmultiplegenomes.RAST.CDS.247